One subsystem of Path2Models BMID000000141205, a genome-scale metabolic model of Sulfolobus islandicus (strain L.S.2.15 / Lassen #1): 24 reactions and 51 genes.
The model assigns no subsystems; reactions are grouped by the KEGG pathway of their KEGG reaction, so a group may be only a fragment of its pathway. Arrows are two-way because the pipeline did not curate directions.

- H(+) + ATP + L-cysteine zwitterion + tRNA(Cys) ⇌ diphosphate(3-) + AMP + L-cysteinyl-tRNA(Cys) in the intracellular. L-Cysteine:tRNA(Cys) ligase (AMP-forming) (EC 6.1.1.16), encoded by cysS [LS215_0091] or MetaCyc_GHOW_92_MONOMER or MetaCyc_GHOW_1613_MONOMER or MetaCyc_GHOW_1729_MONOMER. KEGG R03650.
- ATP + L-glutamate + tRNA(Glu) ⇌ diphosphate(3-) + AMP + L-glutamyl-tRNA(Glu) in the intracellular. L-glutamate:tRNA(Glu) ligase (AMP-forming) (EC 6.1.1.17, 6.1.1.24), encoded by LS215_RS10950 [LS215_2196] or MetaCyc_GHOW_2285_MONOMER. KEGG R05578.
- H2O + ATP + L-glutamine zwitterion + L-glutamyl-tRNA(Glu) ⇌ 2 H(+) + ADP + L-glutamate + Gln-tRNA(Gln) + phosphate in the intracellular. Glu-tRNA(Gln):L-glutamine amido-ligase(ADP-forming) (EC 6.3.5.7), encoded by gatC [LS215_1355] or gatA [LS215_1356] or gatD [LS215_1376] or gatE [LS215_1377] or LS215_RS07280 [LS215_1473] or gatB [LS215_2013] or MetaCyc_GHOW_1398_MONOMER or MetaCyc_GHOW_2089_MONOMER. KEGG R03905.
- H(+) + diphosphate(3-) + AMP + Gln-tRNA(Gln) ⇌ ATP + L-glutamine zwitterion + tRNA(Gln) in the intracellular. L-Glutamine:tRNA(Gln) ligase (AMP-forming) (EC 6.1.1.18), encoded by MetaCyc_GHOW_2285_MONOMER. KEGG R03652.
- H2O + ATP + L-glutamine zwitterion + L-aspartyl-tRNA(Asn) ⇌ 2 H(+) + ADP + L-glutamate + Asn-tRNA(Asn) + phosphate in the intracellular. Asp-tRNA(Asn):L-glutamine amido-ligase (ADP-forming) (EC 6.3.5.6), encoded by gatC [LS215_1355] or gatA [LS215_1356] or LS215_RS07280 [LS215_1473] or gatB [LS215_2013]. KEGG R04212.
- H(+) + diphosphate(3-) + AMP + Asn-tRNA(Asn) ⇌ L-asparagine zwitterion + ATP + tRNA(Asn) in the intracellular. L-Asparagine:tRNA(Asn) ligase (AMP-forming) (EC 6.1.1.22), no gene assigned. KEGG R03648.
- H(+) + ATP + tRNA(Gln) + L-glutamate ⇌ diphosphate(3-) + AMP + L-glutamyl-tRNA(Glu) in the intracellular. L-Glutamate:tRNA(Gln) ligase (AMP-forming) (EC 6.1.1.24), encoded by MetaCyc_GHOW_2285_MONOMER. KEGG R03651.
- H(+) + diphosphate(3-) + AMP + L-histidyl-tRNA(His) ⇌ L-histidine zwitterion + ATP + tRNA(His) in the intracellular. L-Histidine:tRNA(His) ligase (AMP-forming) (EC 6.1.1.21), encoded by hisS [LS215_1962] or MetaCyc_GHOW_497_MONOMER or MetaCyc_GHOW_2034_MONOMER. KEGG R03655.
- H(+) + diphosphate(3-) + AMP + L-phenylalanyl-tRNA(Phe) ⇌ ATP + tRNA(Phe) + L-phenylalanine in the intracellular. L-Phenylalanine:tRNA(Ala) ligase (AMP-forming) (EC 6.1.1.20), encoded by pheT [LS215_2188] or pheS [LS215_2189] or MetaCyc_GHOW_2167_MONOMER or MetaCyc_GHOW_2277_MONOMER or MetaCyc_GHOW_2276_MONOMER. KEGG R03660.
- 2 H(+) + diphosphate(3-) + AMP + Arg-tRNA(Arg) ⇌ ATP + L-argininium(1+) + tRNA(Arg) in the intracellular. L-Arginine:tRNA(Arg) ligase (AMP-forming) (EC 6.1.1.19), encoded by LS215_RS07125 [LS215_1444] or MetaCyc_GHOW_1489_MONOMER. KEGG R03646.
- H(+) + diphosphate(3-) + AMP + glycyl-tRNA(Gly) ⇌ glycine + ATP + tRNA(Gly) in the intracellular. glycine:tRNA(Gly) ligase (AMP-forming) (EC 6.1.1.14), encoded by glyS [LS215_1790] or MetaCyc_GHOW_1855_MONOMER. KEGG R03654.
- ATP + L-aspartate(1-) + tRNA(Asp) ⇌ diphosphate(3-) + AMP + L-aspartyl-tRNA(Asn) in the intracellular. L-Aspartate:tRNA(Asp) ligase (AMP-forming) (EC 6.1.1.12, 6.1.1.23), encoded by aspS [LS215_2127] or MetaCyc_GHOW_2211_MONOMER. KEGG R05577.
- H(+) + diphosphate(3-) + AMP + L-seryl-tRNA(Ser) ⇌ ATP + L-serine + tRNA(Ser) in the intracellular. L-Serine:tRNA(Ser) ligase (AMP-forming) (EC 6.1.1.11), encoded by serS [LS215_1638] or MetaCyc_GHOW_1698_MONOMER. KEGG R03662.
- H(+) + ATP + L-serine + tRNA(Sec) ⇌ diphosphate(3-) + AMP + L-seryl-tRNA(Sec) in the intracellular. L-serine:tRNASec ligase (AMP-forming) (EC 6.1.1.11), encoded by serS [LS215_1638] or MetaCyc_GHOW_1698_MONOMER. KEGG R08218.
- H(+) + diphosphate(3-) + AMP + Met-tRNA(Met) ⇌ ATP + L-methionine zwitterion + tRNA(Met) in the intracellular. L-Methionine:tRNAMet ligase (AMP-forming) (EC 6.1.1.10), encoded by metG [LS215_1678] or MetaCyc_GHOW_1675_MONOMER or MetaCyc_GHOW_1738_MONOMER. KEGG R03659.
- H(+) + diphosphate(3-) + AMP + L-valyl-tRNA(Val) ⇌ L-valine zwitterion + ATP + tRNA(Val) in the intracellular. L-Valine:tRNAVal ligase (AMP-forming) (EC 6.1.1.9), encoded by LS215_RS06965 [LS215_1411] or MetaCyc_GHOW_1456_MONOMER. KEGG R03665.
- H(+) + diphosphate(3-) + AMP + Ala-tRNA(Ala) ⇌ ATP + L-alanine zwitterion + tRNA(Ala) in the intracellular. L-Alanine:tRNA(Ala) ligase (AMP-forming) (EC 6.1.1.7), encoded by alaS [LS215_1905] or MetaCyc_GHOW_1845_MONOMER or MetaCyc_GHOW_1974_MONOMER. KEGG R03038.
- H(+) + ATP + L-lysinium(1+) + MNXM95609 ⇌ diphosphate(3-) + AMP + L-lysyl-tRNA(Lys) in the intracellular. L-Lysine:tRNALys ligase (AMP-forming) (EC 6.1.1.6), encoded by lysS [LS215_2198] or MetaCyc_GHOW_2288_MONOMER. KEGG R03658.
- H(+) + diphosphate(3-) + AMP + Leu-tRNA(Leu) ⇌ L-leucine zwitterion + ATP + tRNA(Leu) in the intracellular. L-Leucine:tRNA(Leu) ligase (AMP-forming) (EC 6.1.1.4), encoded by leuS [LS215_1650] or leuS [LS215_1729] or MetaCyc_GHOW_1710_MONOMER or MetaCyc_GHOW_1792_MONOMER. KEGG R03657.
- H(+) + diphosphate(3-) + AMP + L-threonyl-tRNA(Thr) ⇌ L-threonine zwitterion + ATP + tRNA(Thr) in the intracellular. L-Threonine:tRNA(Thr) ligase (AMP-forming) (EC 6.1.1.3), encoded by thrS [LS215_0307] or MetaCyc_GHOW_314_MONOMER or MetaCyc_GHOW_1930_MONOMER. KEGG R03663.
- H(+) + diphosphate(3-) + AMP + L-tryptophyl-tRNA(Trp) ⇌ ATP + tRNA(Trp) + L-tryptophan zwitterion in the intracellular. L-Tryptophan -tRNA(Trp) ligase (AMP-forming) (EC 6.1.1.2), encoded by LS215_RS08805 [LS215_1780] or MetaCyc_GHOW_1843_MONOMER. KEGG R03664.
- H(+) + diphosphate(3-) + AMP + L-tyrosyl-tRNA(Tyr) ⇌ ATP + L-tyrosine zwitterion + tRNA(Tyr) in the intracellular. L-Tyrosine:tRNA(Tyr) ligase (AMP-forming) (EC 6.1.1.1), encoded by LS215_RS11010 [LS215_2207] or MetaCyc_GHOW_2297_MONOMER. KEGG R02918.
- H(+) + diphosphate(3-) + AMP + L-prolyl-tRNA(Pro) ⇌ L-proline + ATP + tRNA(Pro) in the intracellular. L-proline:tRNA(Pro) ligase (AMP-forming) (EC 6.1.1.15), encoded by proS [LS215_1669]. KEGG R03661.
- H(+) + diphosphate(3-) + AMP + L-isoleucyl-tRNA(Ile) ⇌ L-isoleucine zwitterion + ATP + tRNA(Ile) in the intracellular. L-Isoleucine:tRNA(Ile) ligase (AMP-forming) (EC 6.1.1.5), no gene assigned. KEGG R03656.

Genes: LS215_RS10950, MetaCyc_GHOW_2285_MONOMER, hisS, MetaCyc_GHOW_497_MONOMER, MetaCyc_GHOW_2034_MONOMER, pheT, pheS, MetaCyc_GHOW_2167_MONOMER, MetaCyc_GHOW_2277_MONOMER, MetaCyc_GHOW_2276_MONOMER, LS215_RS07125, MetaCyc_GHOW_1489_MONOMER, cysS, MetaCyc_GHOW_92_MONOMER, MetaCyc_GHOW_1613_MONOMER, MetaCyc_GHOW_1729_MONOMER, glyS, MetaCyc_GHOW_1855_MONOMER, aspS, MetaCyc_GHOW_2211_MONOMER, serS, MetaCyc_GHOW_1698_MONOMER, metG, MetaCyc_GHOW_1675_MONOMER, MetaCyc_GHOW_1738_MONOMER, LS215_RS06965, MetaCyc_GHOW_1456_MONOMER, alaS, MetaCyc_GHOW_1845_MONOMER, MetaCyc_GHOW_1974_MONOMER, lysS, MetaCyc_GHOW_2288_MONOMER, leuS, MetaCyc_GHOW_1710_MONOMER, MetaCyc_GHOW_1792_MONOMER, thrS, MetaCyc_GHOW_314_MONOMER, MetaCyc_GHOW_1930_MONOMER, LS215_RS08805, MetaCyc_GHOW_1843_MONOMER, LS215_RS11010, MetaCyc_GHOW_2297_MONOMER, proS, gatC, gatA, gatD, gatE, LS215_RS07280, gatB, MetaCyc_GHOW_1398_MONOMER, MetaCyc_GHOW_2089_MONOMER

Subsystem: Aminoacyl-tRNA biosynthesis